De Novo Triacylglycerol Biosynthesis TG(i-19:0/i-20:0/a-25:0) (SMP0039744, PW040648)

Organism: Homo sapiens
Category: Metabolite Pathway / Metabolic

Summary:
A triglyceride (TG, triacylglycerol, TAG, or triacylglyceride) is an ester derived from glycerol and three fatty acids. Triglycerides are the main constituents of body fat in humans and other animals, as well as vegetable fat. They are also present in the blood to enable the bidirectional transference of adipose fat and blood glucose from the liver, and are a major component of human skin oils. (Wikipedia) De novo biosynthesis of triglycerides is also known as the phosphatidic acid pathway, and it is mainly associated with the liver and adipose tissue. All membrane-localized enzymes are coloured dark green in the image. First, dihydroxyacetone phosphate (or glycerone phosphate) from glycolysis is used by the cytosolic enzyme glycerol-3-phosphate dehydrogenase [NAD(+)] to synthesize sn-glycerol 3-phosphate. Second, the mitochondrial outer membrane enzyme glycerol-3-phosphate acyltransferase esterifies an acyl-group to the sn-1 position of sn-glycerol 3-phosphate to form 1-acyl-sn-glycerol 3-phosphate (lysophosphatidic acid or LPA). The next three steps are localized to the endoplasmic reticulum membrane. The enzyme 1-acyl-sn-glycerol-3-phosphate acyltransferase converts LPA into phosphatidic acid (1,2-diacyl-sn-glycerol 3-phosphate) by esterifying an acyl-group to the sn-2 position of the glycerol backbone. Next, magnesium-dependent phosphatidate phosphatase catalyzes the conversion of phosphatidic acid into diacylglycerol. Last, the enzyme diacylglycerol O-acyltransferase synthesizes triacylglycerol from diacylglycerol and a fatty acyl-CoA.

Steps:
1. NADH + Dihydroxyacetone phosphate + Hydrogen Ion => NAD + Glycerol 3-phosphate; catalysed by Glycerol-3-phosphate dehydrogenase [NAD(+)], cytoplasmic (GPD1)
2. Isononadecanoyl-CoA + Glycerol 3-phosphate => Coenzyme A + LPA(i-19:0/0:0); catalysed by Glycerol-3-phosphate acyltransferase 1, mitochondrial (GPAM)
3. LPA(i-19:0/0:0) + Isoeicosanoyl-CoA => Coenzyme A + PA(i-19:0/i-20:0); catalysed by 1-acyl-sn-glycerol-3-phosphate acyltransferase alpha (AGPAT1)
4. PA(i-19:0/i-20:0) + Water => DG(i-19:0/i-20:0/0:0) + Phosphate; catalysed by Phosphatidate phosphatase LPIN1 (LPIN1)
5. Anteisopentacosanoyl-CoA + DG(i-19:0/i-20:0/0:0) => Coenzyme A + TG(i-19:0/i-20:0/a-25:0); catalysed by Diacylglycerol O-acyltransferase 1 (DGAT1)

Linked pathways:
Glycolysis via Dihydroxyacetone phosphate

Proteins:
Glycerol-3-phosphate acyltransferase 1, mitochondrial (GPAM, Q9HCL2); Glycerol-3-phosphate dehydrogenase [NAD(+)], cytoplasmic (GPD1, P21695); 1-acyl-sn-glycerol-3-phosphate acyltransferase alpha (AGPAT1, Q99943); Diacylglycerol O-acyltransferase 1 (DGAT1, O75907); Phosphatidate phosphatase LPIN1 (LPIN1, Q14693)

Metabolites:
Anteisopentacosanoyl-CoA; Coenzyme A; DG(i-19:0/i-20:0/0:0); Dihydroxyacetone phosphate; Glycerol 3-phosphate; Hydrogen Ion; Isoeicosanoyl-CoA; Isononadecanoyl-CoA; LPA(i-19:0/0:0); NAD; NADH; PA(i-19:0/i-20:0); Phosphate; TG(i-19:0/i-20:0/a-25:0); Water

References:
PMID 18238778, PMID 21873652, PMID 16214399, PMID 8944226, PMID 24549054, PMID 7772607, PMID 14702039, PMID 17974005